EMBL GEMs Ruminococcus bromii YE282: Pyruvate metabolism
Organism: Ruminococcus bromii YE282
8 reactions and 6 genes.
The model file names no subsystems; reactions are grouped by the subsystem or pathway that their identifiers have in BiGG, VMH, KEGG or MetaCyc, so a group may be only a fragment of its pathway.

1. Acetate kinase, EC 2.7.2.15
   Acetate + ATP ⇌ Acetyl phosphate + ADP  (cytosol)
   Genes: WP_092978235.1

2. Aldose reductase (acetol)
   Acetol + H+ + NADPH → (S)-Propane-1,2-diol + NADP+  (cytosol)

3. D-lactate dehydrogenase, EC 1.1.1.28
   D-Lactate + NAD+ ⇌ H+ + NADH + Pyruvate  (cytosol)
   Genes: WP_092976259.1

4. Pyruvate formate lyase, EC 2.3.1.54
   CoA + Pyruvate → Acetyl-CoA + Formate  (cytosol)
   Genes: WP_092978203.1 or (WP_092978201.1 and WP_092978203.1)

5. Acetaldehyde dehydrogenase (acetylating), EC 1.2.1.10
   Acetaldehyde + CoA + NAD+ ⇌ Acetyl-CoA + H+ + NADH  (cytosol)
   Genes: WP_092978305.1

6. Acetaldehyde dehydrogenase
   Acetyl-CoA + 2 H+ + 2 NADH → CoA + Ethanol + 2 NAD+  (cytosol)
   Genes: WP_092978305.1

7. Alcohol dehydrogenase (ethanol), EC 1.1.1.71
   Ethanol + NAD+ ⇌ Acetaldehyde + H+ + NADH  (cytosol)
   Genes: WP_092978305.1

8. Oxaloacetate decarboxylase, EC 4.1.1.3
   H+ + Oxaloacetate → CO2 + Pyruvate  (cytosol)
   Genes: WP_092978895.1